Phosphatidylethanolamine Biosynthesis PE(18:3(9Z,12Z,15Z)/20:1(13Z)) (SMP0071780, PW072796)

Organism: Arabidopsis thaliana
Category: Metabolite Pathway / Metabolic

Steps:
1. Hydrogen Ion + L-Serine => Ethanolamine + Carbon dioxide; enzyme: serine decarboxylase (EMB1075); EC 4.1.1.-
2. Ethanolamine + Adenosine triphosphate => Adenosine diphosphate + Hydrogen Ion + O-Phosphoethanolamine; enzyme: choline/ethanolamine kinase (CK1); EC 2.7.1.82
3. Cytidine triphosphate + O-Phosphoethanolamine => CDP-Ethanolamine + Pyrophosphate; enzyme: ethanolamine-phosphate cytidylyltransferase (PECT1); EC 2.7.7.14
4. NADH + Dihydroxyacetone phosphate + Hydrogen Ion <=> NAD + Glycerol 3-phosphate; enzyme: glycerol-3-phosphate dehydrogenase [NAD(+)] (GPDHC1); EC 1.1.1.8
5. Transport: Glycerol 3-phosphate [Cytosol] => Glycerol 3-phosphate [Endoplasmic Reticulum]
6. alpha-Linolenoyl-CoA + Glycerol 3-phosphate => Coenzyme A + LPA(18:3(9Z,12Z,15Z)/0:0); enzyme: glycerol-3-phosphate acyltransferase 1 (GPAT1)
7. Paullinoyl-CoA + LPA(18:3(9Z,12Z,15Z)/0:0) => Coenzyme A + PA(18:3(9Z,12Z,15Z)/20:1(13Z)); enzyme: 1-acyl-sn-glycerol-3-phosphate acyltransferase 2 (LPAT2)
8. Cytidine triphosphate + PA(18:3(9Z,12Z,15Z)/20:1(13Z)) => CDP-DG(18:3(9Z,12Z,15Z)/20:1(13Z)) + Pyrophosphate; enzyme: phosphatidate cytidylyltransferase 1 (CDS1)
9. CDP-DG(18:3(9Z,12Z,15Z)/20:1(13Z)) + L-Serine => Cytidine monophosphate + PS(18:3(9Z,12Z,15Z)/20:1(13Z)); enzyme: CDP-diacylglycerol--serine O-phosphatidyltransferase (PSS1)
10. PS(18:3(9Z,12Z,15Z)/20:1(13Z)) => Carbon dioxide + PE(18:3(9Z,12Z,15Z)/20:1(13Z)); enzyme: phosphatidylserine decarboxylase proenzyme 3 (PSD3)
11. Transport: PE(18:3(9Z,12Z,15Z)/20:1(13Z)) [Endoplasmic Reticulum] => PE(18:3(9Z,12Z,15Z)/20:1(13Z)) [Cytosol]
12. Water + PE(18:3(9Z,12Z,15Z)/20:1(13Z)) => Ethanolamine + PA(18:3(9Z,12Z,15Z)/20:1(13Z)); enzyme: phospholipase D alpha (PLDALPHA1)
13. Water + PE(18:3(9Z,12Z,15Z)/20:1(13Z)) => DG(18:3(9Z,12Z,15Z)/20:1(13Z)/0:0) + O-Phosphoethanolamine; enzyme: non-specific phospholipase C4 (NPC4)
14. DG(18:3(9Z,12Z,15Z)/20:1(13Z)/0:0) + CDP-Ethanolamine => Cytidine monophosphate + PE(18:3(9Z,12Z,15Z)/20:1(13Z)); enzyme: choline/ethanolaminephosphotransferase 1 (AAPT1)

Linked pathways:
Phosphatidylcholine Biosynthesis via O-Phosphoethanolamine; Glycolysis via Dihydroxyacetone phosphate

Proteins:
choline/ethanolamine kinase (CK1, Q9M9H6); serine decarboxylase (EMB1075, Q9MA74); phospholipase D alpha (PLDALPHA1, Q38882); phosphatidylserine decarboxylase proenzyme 3 (PSD3, A4GNA8); non-specific phospholipase C4 (NPC4, Q9SRQ7); choline/ethanolaminephosphotransferase 1 (AAPT1, O82567); ethanolamine-phosphate cytidylyltransferase (PECT1, Q9ZVI9); CDP-diacylglycerol--serine O-phosphatidyltransferase (PSS1, F4HXY7); 1-acyl-sn-glycerol-3-phosphate acyltransferase 2 (LPAT2, Q8LG50); phosphatidate cytidylyltransferase 1 (CDS1, O04928); glycerol-3-phosphate dehydrogenase [NAD(+)] (GPDHC1, O22216); glycerol-3-phosphate acyltransferase 1 (GPAT1, Q9SHJ5)

Metabolites:
Adenosine diphosphate; Adenosine triphosphate; CDP-DG(18:3(9Z,12Z,15Z)/20:1(13Z)); CDP-Ethanolamine; Carbon dioxide; Coenzyme A; Cytidine monophosphate; Cytidine triphosphate; DG(18:3(9Z,12Z,15Z)/20:1(13Z)/0:0); Dihydroxyacetone phosphate; Ethanolamine; Glycerol 3-phosphate; Hydrogen Ion; L-Serine; LPA(18:3(9Z,12Z,15Z)/0:0); NAD; NADH; O-Phosphoethanolamine; PA(18:3(9Z,12Z,15Z)/20:1(13Z)); PE(18:3(9Z,12Z,15Z)/20:1(13Z)); PS(18:3(9Z,12Z,15Z)/20:1(13Z)); Paullinoyl-CoA; Pyrophosphate; Water; alpha-Linolenoyl-CoA

Summary:
Phosphatidylethanolamines (PE) are a class of phospholipids that incorporate a phosphoric acid headgroup into a diacylglycerol backbone. They are the second most abundant phospholipid in eukaryotic cell membranes, and contrary to phosphatidylcholine, it is concentrated with phosphatidylserine in the cell membrane's inner leaflet. In Arabidopsis thaliana, there exist two phosphatidylethanolamine biosynthesis pathways. The first pathway consists of mainly enzymes localized to either the cytosol or the cell membrane. Cell membrane-localized enzymes in this pathway are not drawn as such for clarity. Instead, they are indicated with a dark green colour and appear to be free floating in the cytosol. This first pathway begins with serine decarboxylase catalyzing the biosynthesis of ethanolamine from serine. It requires pyridoxal 5'-phosphate as a cofactor. Next, choline/ethanolamine kinase, localized to the cell membrane, catalyzes the conversion of ethanolamine to phosphoethanolamine. Then ethanolamine-phosphate cytidylyltransferase, localized to the mitochondria outer membrane, catalyzes the conversion of phosphoethanolamine to CDP-ethanolamine. Last, choline/ethanolaminephosphotransferase, localized to the cell membrane, catalyzes phosphatidylethanolamine CDP-ethanolamine, respectively. The second pathway consists of mainly enzymes localized to the endoplasmic reticulum membrane (also depicted in dark green in the image. Beginning in the cytosol, glycerol-3-phosphate dehydrogenase [NAD(+)] catalyzes the interconversion of glycerone phosphate (from glycolysis) and glycerol 3-phosphate. After glycerol 3-phosphate enters the endoplasmic reticulum, glycerol-3-phosphate acyltransferase esterifies the acyl-group from acyl-CoA to the sn-1 position of glycerol-3-phosphate. Third, 1-acyl-sn-glycerol-3-phosphate acyltransferase 2 catalyzes the conversion of lysophosphatidic acid (LPA or 1-acyl-sn-glycerol 3-phosphate) into phosphatidic acid (PA or 1,2-diacyl-sn-glycerol 3-phosphate) by incorporating an acyl moiety at the 2nd position. Fourth, phosphatidate cytidylyltransferase catalyzes the conversion of a 1,2-diacyl-sn-glycerol 3-phosphate into a CDP-diacylglycerol. It requires a magnesium ion as a cofactor. Fifth, CDP-diacylglycerol--serine O-phosphatidyltransferase catalyzes the synthesis of phosphatidylserine from L-serine and a CDP-diacylglycerol. Last, phosphatidylserine decarboxylase catalyzes the formation of phosphatidylethanolamine from phosphatidylserine. It requires pyruvate as a cofactor.

References:
PMID 21554450, PMID 15772283, PMID 22791820, PMID 23995083, PMID 15147879, PMID 11130712, PMID 27862469, PMID 14593172